Bile acid recycling in Homo sapiens
Subsystem of Recon4_BRCA (SysBioChalmers/EnzymeConstrained_humanModels), a genome-scale metabolic model of Homo sapiens. It holds 33 reactions and 15 genes.

1. Steryl-Sulfatase (HMR_1847), EC 3.1.6.2
   H+ + H2O + sulfoglycolithocholate → glycolithocholate + sulfate  (cytosol)
   Genes: STS

2. HMR_1848, EC 6.2.1.7
   AMP + choloyl-CoA + PPi ⇌ ATP + cholate + CoA  (endoplasmic reticulum)
   Genes: SLC27A5 or SLC27A2

3. HMR_1875
   cholate [extracellular] + GSH [cytosol] + HCO3- [cytosol] ⇌ cholate [cytosol] + GSH [extracellular] + HCO3- [extracellular]
   Genes: SLC7A9 or SLCO1A2 or SLCO1B3

4. HMR_1880
   cholate [extracellular] + glutathionyl-leukotriene C4 [cytosol] + HCO3- [cytosol] ⇌ cholate [cytosol] + glutathionyl-leukotriene C4 [extracellular] + HCO3- [extracellular]
   Genes: SLC7A9 or SLCO1A2 or SLCO1B3

5. HMR_1881
   cholate [extracellular] + HCO3- [cytosol] + S-glutathionyl-2-4-dinitrobenzene [cytosol] ⇌ cholate [cytosol] + HCO3- [extracellular] + S-glutathionyl-2-4-dinitrobenzene [extracellular]
   Genes: SLC7A9 or SLCO1A2 or SLCO1B3

6. HMR_1882
   cholate [extracellular] + HCO3- [cytosol] + S-glutathionyl-ethacrynic acid [cytosol] ⇌ cholate [cytosol] + HCO3- [extracellular] + S-glutathionyl-ethacrynic acid [extracellular]
   Genes: SLC7A9 or SLCO1A2 or SLCO1B3

7. HMR_1876
   glycocholate [extracellular] + GSH [cytosol] + HCO3- [cytosol] ⇌ glycocholate [cytosol] + GSH [extracellular] + HCO3- [extracellular]
   Genes: SLC7A9 or SLCO1A2 or SLCO1B3

8. HMR_1868
   ATP [cytosol] + glycocholate [cytosol] + H2O [cytosol] → ADP [cytosol] + glycocholate [extracellular] + Pi [cytosol]
   Genes: ABCB11 or ABCC3 or ABCC4 or SLC51A or SLC51B

9. HMR_1862
   glycocholate [extracellular] + Na+ [extracellular] → glycocholate [cytosol] + Na+ [cytosol]
   Genes: SLC10A1 or SLC10A2

10. HMR_1883
   glutathionyl-leukotriene C4 [cytosol] + glycocholate [extracellular] + HCO3- [cytosol] ⇌ glutathionyl-leukotriene C4 [extracellular] + glycocholate [cytosol] + HCO3- [extracellular]
   Genes: SLC7A9 or SLCO1A2 or SLCO1B3

11. HMR_1886
   chenodiol [extracellular] + glutathionyl-leukotriene C4 [cytosol] + HCO3- [cytosol] ⇌ chenodiol [cytosol] + glutathionyl-leukotriene C4 [extracellular] + HCO3- [extracellular]
   Genes: SLC7A9 or SLCO1A2 or SLCO1B3

12. HMR_1853
   2 ATP [cytosol] + chenodiol [cytosol] + 2 H2O [cytosol] → 2 ADP [cytosol] + chenodiol [extracellular] + 2 Pi [cytosol]
   Genes: ABCC2 or ABCC1

13. HMR_1864
   chenodiol [extracellular] + 2 Na+ [extracellular] → chenodiol [cytosol] + 2 Na+ [cytosol]
   Genes: SLC10A1 or SLC10A2

14. HMR_1887
   chenodiol [extracellular] + HCO3- [cytosol] + S-glutathionyl-2-4-dinitrobenzene [cytosol] ⇌ chenodiol [cytosol] + HCO3- [extracellular] + S-glutathionyl-2-4-dinitrobenzene [extracellular]
   Genes: SLC7A9 or SLCO1A2 or SLCO1B3

15. HMR_1888
   chenodiol [extracellular] + HCO3- [cytosol] + S-glutathionyl-ethacrynic acid [cytosol] ⇌ chenodiol [cytosol] + HCO3- [extracellular] + S-glutathionyl-ethacrynic acid [extracellular]
   Genes: SLC7A9 or SLCO1A2 or SLCO1B3

16. HMR_1877
   GSH [cytosol] + HCO3- [cytosol] + taurocholate [extracellular] ⇌ GSH [extracellular] + HCO3- [extracellular] + taurocholate [cytosol]
   Genes: SLC7A9 or SLCO1A2 or SLCO1B3

17. HMR_1879
   GSH [cytosol] + HCO3- [cytosol] + taurochenodeoxycholate [extracellular] ⇌ GSH [extracellular] + HCO3- [extracellular] + taurochenodeoxycholate [cytosol]
   Genes: SLC7A9 or SLCO1A2 or SLCO1B3

18. HMR_1884
   glycocholate [extracellular] + HCO3- [cytosol] + S-glutathionyl-2-4-dinitrobenzene [cytosol] ⇌ glycocholate [cytosol] + HCO3- [extracellular] + S-glutathionyl-2-4-dinitrobenzene [extracellular]
   Genes: SLC7A9 or SLCO1A2 or SLCO1B3

19. HMR_1885
   glycocholate [extracellular] + HCO3- [cytosol] + S-glutathionyl-ethacrynic acid [cytosol] ⇌ glycocholate [cytosol] + HCO3- [extracellular] + S-glutathionyl-ethacrynic acid [extracellular]
   Genes: SLC7A9 or SLCO1A2 or SLCO1B3

20. HMR_1889
   glutathionyl-leukotriene C4 [cytosol] + HCO3- [cytosol] + taurocholate [extracellular] ⇌ glutathionyl-leukotriene C4 [extracellular] + HCO3- [extracellular] + taurocholate [cytosol]
   Genes: SLC7A9 or SLCO1A2 or SLCO1B3

21. HMR_1892
   glutathionyl-leukotriene C4 [cytosol] + HCO3- [cytosol] + taurochenodeoxycholate [extracellular] ⇌ glutathionyl-leukotriene C4 [extracellular] + HCO3- [extracellular] + taurochenodeoxycholate [cytosol]
   Genes: SLC7A9 or SLCO1A2 or SLCO1B3

22. HMR_1890
   HCO3- [cytosol] + S-glutathionyl-2-4-dinitrobenzene [cytosol] + taurocholate [extracellular] ⇌ HCO3- [extracellular] + S-glutathionyl-2-4-dinitrobenzene [extracellular] + taurocholate [cytosol]
   Genes: SLC7A9 or SLCO1A2 or SLCO1B3

23. HMR_1891
   HCO3- [cytosol] + S-glutathionyl-ethacrynic acid [cytosol] + taurocholate [extracellular] ⇌ HCO3- [extracellular] + S-glutathionyl-ethacrynic acid [extracellular] + taurocholate [cytosol]
   Genes: SLC7A9 or SLCO1A2 or SLCO1B3

24. HMR_1893
   HCO3- [cytosol] + S-glutathionyl-2-4-dinitrobenzene [cytosol] + taurochenodeoxycholate [extracellular] ⇌ HCO3- [extracellular] + S-glutathionyl-2-4-dinitrobenzene [extracellular] + taurochenodeoxycholate [cytosol]
   Genes: SLC7A9 or SLCO1A2 or SLCO1B3

25. HMR_1894
   HCO3- [cytosol] + S-glutathionyl-ethacrynic acid [cytosol] + taurochenodeoxycholate [extracellular] ⇌ HCO3- [extracellular] + S-glutathionyl-ethacrynic acid [extracellular] + taurochenodeoxycholate [cytosol]
   Genes: SLC7A9 or SLCO1A2 or SLCO1B3

26. HMR_1872
   ATP [cytosol] + H2O [cytosol] + taurochenodeoxycholate [cytosol] → ADP [cytosol] + Pi [cytosol] + taurochenodeoxycholate [extracellular]
   Genes: ABCB11 or ABCC1 or ABCC3 or ABCC4 or SLC51A or SLC51B

27. HMR_1866
   2 Na+ [extracellular] + taurochenodeoxycholate [extracellular] → 2 Na+ [cytosol] + taurochenodeoxycholate [cytosol]
   Genes: SLC10A1 or SLC10A2

28. HMR_1870
   ATP [cytosol] + H2O [cytosol] + taurocholate [cytosol] → ADP [cytosol] + Pi [cytosol] + taurocholate [extracellular]
   Genes: ABCB11 or ABCC3 or ABCC4 or SLC51A or SLC51B

29. HMR_1865
   2 Na+ [extracellular] + taurocholate [extracellular] → 2 Na+ [cytosol] + taurocholate [cytosol]
   Genes: SLC10A1 or SLC10A2

30. HMR_1863
   glycocholate [extracellular] + 2 Na+ [extracellular] → glycocholate [cytosol] + 2 Na+ [cytosol]
   Genes: SLC10A1 or SLC10A2

31. HMR_1896
   ATP [cytosol] + bilirubin-bisglucuronoside [cytosol] + H2O [cytosol] → ADP [cytosol] + bilirubin-bisglucuronoside [extracellular] + Pi [cytosol]
   Genes: ABCC2 or ABCC1

32. HMR_1867
   glycochenodeoxycholate [extracellular] + 2 Na+ [extracellular] → glycochenodeoxycholate [cytosol] + 2 Na+ [cytosol]
   Genes: SLC10A1 or SLC10A2

33. HMR_1874
   ATP [cytosol] + glycochenodeoxycholate [cytosol] + H2O [cytosol] → ADP [cytosol] + glycochenodeoxycholate [extracellular] + Pi [cytosol]
   Genes: ABCB11 or ABCC3 or ABCC4 or SLC51A or SLC51B